A KEGG organism pathway
Organism: Asticcacaulis sp. DW145 (Prokaryotes > Bacteria > Alphaproteobacteria > Asticcacaulis)
The steps and any description are KEGG's general ones. This genome's genes are matched to them by orthology.
Only part of this genome's gene assignments is listed here. (part 1 of 2)

Reaction sequence 1
1. D-Fructose 6-phosphate + D-Glyceraldehyde 3-phosphate <=> D-Erythrose 4-phosphate + D-Xylulose 5-phosphate (R01067, EC 2.2.1.1). Catalysed by transketolase: tkt (ATDW_14890).
2. D-Erythrose 4-phosphate + D-Fructose 6-phosphate <=> Sedoheptulose 7-phosphate + D-Glyceraldehyde 3-phosphate. Sedoheptulose 7-phosphate + D-Glyceraldehyde 3-phosphate <=> D-Erythrose 4-phosphate + D-Fructose 6-phosphate (R08575, EC 2.2.1.2). Catalysed by transaldolase: fsa (ATDW_00350).
3. Sedoheptulose 7-phosphate + D-Glyceraldehyde 3-phosphate <=> D-Ribose 5-phosphate + D-Xylulose 5-phosphate (R01641, EC 2.2.1.1). Catalysed by transketolase: tkt.
4. D-Xylulose 5-phosphate <=> D-Ribulose 5-phosphate. D-Ribulose 5-phosphate <=> D-Xylulose 5-phosphate (R01529, EC 5.1.3.1). Catalysed by ribulose-phosphate 3-epimerase: ATDW_00160.
5. D-Ribulose 5-phosphate <=> D-Ribose 5-phosphate. D-Ribose 5-phosphate <=> D-Ribulose 5-phosphate (R01056, EC 5.3.1.6). Catalysed by ribose 5-phosphate isomerase A: rpiA (ATDW_13620).

Reaction sequence 2 (genes listed for only part of it)
1. Oxaloacetate + Propanoyl-CoA <=> 2-Methylcitrate. 2-Methylcitrate + CoA <=> Propanoyl-CoA + Oxaloacetate + H2O (R00931, EC 2.3.3.5). Catalysed by 2-methylcitrate synthase: prpC (ATDW_08190).
2. 2-Methylcitrate <=> 2-Methyl-trans-aconitate. Reaction R11263.
3. 2-Methyl-trans-aconitate <=> (Z)-But-2-ene-1,2,3-tricarboxylate. Reaction R11264.
  Alternative to steps 2-3: 2-Methylcitrate <=> (Z)-But-2-ene-1,2,3-tricarboxylate. 2-Methylcitrate <=> (Z)-But-2-ene-1,2,3-tricarboxylate + H2O (R04424, EC 4.2.1.79). Catalysed by 2-methylcitrate dehydratase: ATDW_08200.
4. (Z)-But-2-ene-1,2,3-tricarboxylate <=> (2S,3R)-3-Hydroxybutane-1,2,3-tricarboxylate. (2S,3R)-3-Hydroxybutane-1,2,3-tricarboxylate <=> (Z)-But-2-ene-1,2,3-tricarboxylate + H2O (R04425, EC 4.2.1.99). Catalysed by aconitate hydratase 2 / 2-methylisocitrate dehydratase: acnB (ATDW_03150); aconitate hydratase A / 2-methylisocitrate dehydratase: acnA (ATDW_03180).
5. (2S,3R)-3-Hydroxybutane-1,2,3-tricarboxylate <=> Succinate. (2S,3R)-3-Hydroxybutane-1,2,3-tricarboxylate <=> Pyruvate + Succinate (R00409, EC 4.1.3.30). Catalysed by isocitrate/methylisocitrate lyase: aceA (ATDW_18210); methylisocitrate lyase: prpB (ATDW_08180).
6. Succinate <=> Fumarate. Quinone + Succinate <=> Hydroquinone + Fumarate (R02164, EC 1.3.5.1). Catalysed by succinate dehydrogenase flavoprotein subunit: sdhA (ATDW_01940); succinate dehydrogenase iron-sulfur subunit: ATDW_01950; succinate dehydrogenase cytochrome b subunit: sdhC (ATDW_01920); succinate dehydrogenase membrane anchor subunit: sdhD (ATDW_01930).
7. Fumarate <=> (S)-Malate. (S)-Malate <=> Fumarate + H2O (R01082, EC 4.2.1.2). Catalysed by fumarate hydratase, class II: fumC (ATDW_16510).
8. (S)-Malate <=> Oxaloacetate. (S)-Malate + NAD+ <=> Oxaloacetate + NADH + H+ (R00342, EC 1.1.1.37). Catalysed by malate dehydrogenase: mdh (ATDW_01890).

Reaction sequence 3
1. beta-D-Glucose 6-phosphate <=> D-Glucono-1,5-lactone 6-phosphate. beta-D-Glucose 6-phosphate + NADP+ <=> D-Glucono-1,5-lactone 6-phosphate + NADPH + H+ (R02736, EC 1.1.1.363, 1.1.1.49). Catalysed by glucose-6-phosphate 1-dehydrogenase: zwf (ATDW_17820).
2. D-Glucono-1,5-lactone 6-phosphate <=> 6-Phospho-D-gluconate. D-Glucono-1,5-lactone 6-phosphate + H2O <=> 6-Phospho-D-gluconate (R02035, EC 3.1.1.31). Catalysed by 6-phosphogluconolactonase: pgl (ATDW_17810).
3. 6-Phospho-D-gluconate <=> 2-Dehydro-3-deoxy-6-phospho-D-gluconate. 6-Phospho-D-gluconate <=> 2-Dehydro-3-deoxy-6-phospho-D-gluconate + H2O (R02036, EC 4.2.1.12). Catalysed by phosphogluconate dehydratase: ATDW_17800.
4. 2-Dehydro-3-deoxy-6-phospho-D-gluconate <=> D-Glyceraldehyde 3-phosphate + Pyruvate (R05605, EC 4.1.2.14). Catalysed by 2-dehydro-3-deoxyphosphogluconate aldolase / (4S)-4-hydroxy-2-oxoglutarate aldolase: eda (ATDW_17780).

Reaction sequence 4
1. Sulfate <=> Adenylyl sulfate. ATP + Sulfate <=> Diphosphate + Adenylyl sulfate (R00529, EC 2.7.7.4). Catalysed by bifunctional enzyme CysN/CysC: cysN (ATDW_21280); sulfate adenylyltransferase subunit 2: cysD (ATDW_21290).
2. Adenylyl sulfate <=> 3'-Phosphoadenylyl sulfate. ATP + Adenylyl sulfate <=> ADP + 3'-Phosphoadenylyl sulfate (R00509, EC 2.7.1.25). Catalysed by bifunctional enzyme CysN/CysC: cysN.
3. 3'-Phosphoadenylyl sulfate <=> Sulfite. Thioredoxin + 3'-Phosphoadenylyl sulfate <=> Thioredoxin disulfide + Sulfite + Adenosine 3',5'-bisphosphate (R02021, EC 1.8.4.8). Catalysed by phosphoadenosine phosphosulfate reductase: ATDW_19710.
4. Sulfite <=> Hydrogen sulfide. Hydrogen sulfide + 3 NADP+ + 3 H2O <=> Sulfite + 3 NADPH + 3 H+ (R00858, EC 1.8.1.2). Catalysed by sulfite reductase (NADPH) flavoprotein alpha-component: ATDW_11270; sulfite reductase (NADPH) hemoprotein beta-component: ATDW_19690.

Reaction sequence 5 (genes listed for only part of it)
1. Nitrate <=> Nitrite. Reaction R00791 or R00794 or R00796 or R00798.
2. Nitrite <=> Ammonia. Ammonia + 3 NAD+ + 2 H2O <=> Nitrite + 3 NADH + 3 H+ (R00787, EC 1.7.1.4). Catalysed by nitrite reductase [NAD(P)H] small subunit: nirD (ATDW_10670); nitrite reductase [NAD(P)H] large subunit: ATDW_10660. Alternatively: Ammonia + 3 NADP+ + 2 H2O <=> Nitrite + 3 NADPH + 3 H+ (R00789, EC 1.7.1.4). Catalysed by nitrite reductase [NAD(P)H] small subunit: nirD; nitrite reductase [NAD(P)H] large subunit: ATDW_10660.

Reaction sequence 6
1. (S)-Malate <=> Pyruvate + CO2. (S)-Malate + NADP+ <=> Pyruvate + CO2 + NADPH + H+ (R00216, EC 1.1.1.40). Catalysed by malate dehydrogenase (oxaloacetate-decarboxylating)(NADP+): ATDW_01750.
2. Pyruvate <=> Phosphoenolpyruvate. ATP + Pyruvate + Orthophosphate <=> AMP + Phosphoenolpyruvate + Diphosphate (R00206, EC 2.7.9.1). Catalysed by pyruvate, orthophosphate dikinase: ppdK (ATDW_31220).

Reaction sequence 7 (genes listed for only part of it)
1. CO2 + D-Ribulose 1,5-bisphosphate <=> 3-Phospho-D-glycerate. Reaction R00024.
2. 3-Phospho-D-glycerate <=> 3-Phospho-D-glyceroyl phosphate. ATP + 3-Phospho-D-glycerate <=> ADP + 3-Phospho-D-glyceroyl phosphate (R01512, EC 2.7.2.3). Catalysed by phosphoglycerate kinase: ATDW_14980.
3. 3-Phospho-D-glyceroyl phosphate <=> D-Glyceraldehyde 3-phosphate. D-Glyceraldehyde 3-phosphate + Orthophosphate + NAD+ <=> 3-Phospho-D-glyceroyl phosphate + NADH + H+ (R01061, EC 1.2.1.12). Catalysed by glyceraldehyde 3-phosphate dehydrogenase (phosphorylating): gap (ATDW_14960).
4. D-Glyceraldehyde 3-phosphate <=> Glycerone phosphate (R01015, EC 5.3.1.1). Catalysed by triosephosphate isomerase (TIM): tpiA (ATDW_29000).
5. D-Glyceraldehyde 3-phosphate + Glycerone phosphate <=> D-Fructose 1,6-bisphosphate. D-Fructose 1,6-bisphosphate <=> Glycerone phosphate + D-Glyceraldehyde 3-phosphate (R01068, EC 4.1.2.13). Catalysed by fructose-bisphosphate aldolase, class II: ATDW_14990.
6. D-Fructose 1,6-bisphosphate <=> D-Fructose 6-phosphate. D-Fructose 1,6-bisphosphate + H2O <=> D-Fructose 6-phosphate + Orthophosphate (R00762, EC 3.1.3.11). Catalysed by fructose-1,6-bisphosphatase I: ATDW_02600; fructose-1,6-bisphosphatase II / sedoheptulose-1,7-bisphosphatase: glpX (ATDW_28200).
7. D-Fructose 6-phosphate + D-Glyceraldehyde 3-phosphate <=> D-Erythrose 4-phosphate + D-Xylulose 5-phosphate. Reaction R01067 (tkt), as in step 1 of reaction sequence 1.
8. D-Erythrose 4-phosphate + Glycerone phosphate <=> Sedoheptulose 1,7-bisphosphate. Sedoheptulose 1,7-bisphosphate <=> Glycerone phosphate + D-Erythrose 4-phosphate (R01829, EC 4.1.2.13). Catalysed by fructose-bisphosphate aldolase, class II: ATDW_14990.
9. From the product of step 7: D-Erythrose 4-phosphate + D-Fructose 6-phosphate <=> Sedoheptulose 7-phosphate + D-Glyceraldehyde 3-phosphate. Reaction R08575 (fsa), as in step 2 of reaction sequence 1.
10. From the product of step 8: Sedoheptulose 1,7-bisphosphate <=> Sedoheptulose 7-phosphate. Sedoheptulose 1,7-bisphosphate + H2O <=> Sedoheptulose 7-phosphate + Orthophosphate (R01845, EC 3.1.3.11, 3.1.3.37). Catalysed by fructose-1,6-bisphosphatase II / sedoheptulose-1,7-bisphosphatase: glpX.
11. Sedoheptulose 7-phosphate + D-Glyceraldehyde 3-phosphate <=> D-Ribose 5-phosphate + D-Xylulose 5-phosphate. Reaction R01641 (tkt), as in step 3 of reaction sequence 1.
12. D-Ribose 5-phosphate <=> D-Ribulose 5-phosphate. Reaction R01056 (rpiA), as in step 5 of reaction sequence 1.
13. From the product of step 11: D-Xylulose 5-phosphate <=> D-Ribulose 5-phosphate. Reaction R01529 (ATDW_00160), as in step 4 of reaction sequence 1.
14. D-Ribulose 5-phosphate <=> D-Ribulose 1,5-bisphosphate. Reaction R01523.

Reaction sequence 8 (genes listed for only part of it)
1. beta-D-Glucose 6-phosphate <=> D-Glucono-1,5-lactone 6-phosphate. Reaction R02736 (zwf), as in step 1 of reaction sequence 3. Alternatively: beta-D-Glucose 6-phosphate + NAD+ <=> D-Glucono-1,5-lactone 6-phosphate + NADH + H+ (R10907, EC 1.1.1.363). Catalysed by glucose-6-phosphate 1-dehydrogenase: zwf.
2. D-Glucono-1,5-lactone 6-phosphate <=> 6-Phospho-D-gluconate. Reaction R02035 (pgl), as in step 2 of reaction sequence 3.
3. 6-Phospho-D-gluconate <=> D-Ribulose 5-phosphate. Reaction R01528 or R10221.
4. D-Ribulose 5-phosphate <=> D-Xylulose 5-phosphate. Reaction R01529 (ATDW_00160), as in step 4 of reaction sequence 1.
5. From the product of step 3: D-Ribulose 5-phosphate <=> D-Ribose 5-phosphate. Reaction R01056 (rpiA), as in step 5 of reaction sequence 1.
6. D-Ribose 5-phosphate + D-Xylulose 5-phosphate <=> Sedoheptulose 7-phosphate + D-Glyceraldehyde 3-phosphate. Reaction R01641 (tkt), as in step 3 of reaction sequence 1.
7. Sedoheptulose 7-phosphate + D-Glyceraldehyde 3-phosphate <=> D-Erythrose 4-phosphate + D-Fructose 6-phosphate. Reaction R08575 (fsa), as in step 2 of reaction sequence 1.
8. D-Erythrose 4-phosphate + D-Xylulose 5-phosphate <=> D-Fructose 6-phosphate + D-Glyceraldehyde 3-phosphate. Reaction R01067 (tkt), as in step 1 of reaction sequence 1.
9. D-Fructose 6-phosphate <=> alpha-D-Glucose 6-phosphate. alpha-D-Glucose 6-phosphate <=> D-Fructose 6-phosphate (R13199, EC 5.3.1.9). Catalysed by glucose-6-phosphate isomerase: pgi (ATDW_19540).
10. alpha-D-Glucose 6-phosphate <=> beta-D-Glucose 6-phosphate (R02739, EC 5.3.1.9). Catalysed by glucose-6-phosphate isomerase: pgi.

Reaction sequence 9 (genes listed for only part of it)
1. Acetyl-CoA <=> Pyruvate. Reaction R01196 or R10866.
2. Pyruvate <=> Phosphoenolpyruvate. Reaction R00206 (ppdK), as in step 2 of reaction sequence 6.
3. Phosphoenolpyruvate <=> Oxaloacetate. Orthophosphate + Oxaloacetate <=> H2O + Phosphoenolpyruvate + CO2 (R00345, EC 4.1.1.31). Catalysed by phosphoenolpyruvate carboxylase: ppc (ATDW_17830).
4. Oxaloacetate <=> (S)-Malate. Reaction R00342 (mdh), as in step 8 of reaction sequence 2.
5. (S)-Malate <=> Fumarate. Reaction R01082 (fumC), as in step 7 of reaction sequence 2.
6. Fumarate <=> Succinate. Reaction R02164 (sdhA, ATDW_01950, sdhC, sdhD), as in step 6 of reaction sequence 2.
7. Succinate <=> Succinyl-CoA. ATP + Succinate + CoA <=> ADP + Orthophosphate + Succinyl-CoA (R00405, EC 6.2.1.5). Catalysed by succinyl-CoA synthetase alpha subunit: sucD (ATDW_02200); succinyl-CoA synthetase beta subunit: sucC (ATDW_02190).
8. Succinyl-CoA <=> 2-Oxoglutarate. Reaction R01197.
9. 2-Oxoglutarate <=> Isocitrate. Isocitrate + NADP+ <=> 2-Oxoglutarate + CO2 + NADPH + H+ (R00267, EC 1.1.1.42). Catalysed by isocitrate dehydrogenase: ATDW_24730.
10. Isocitrate <=> cis-Aconitate. Isocitrate <=> cis-Aconitate + H2O (R01900, EC 4.2.1.3). Catalysed by aconitate hydratase 2 / 2-methylisocitrate dehydratase: acnB; aconitate hydratase A / 2-methylisocitrate dehydratase: acnA.
11. cis-Aconitate <=> Citrate. Citrate <=> cis-Aconitate + H2O (R01325, EC 4.2.1.3). Catalysed by aconitate hydratase 2 / 2-methylisocitrate dehydratase: acnB; aconitate hydratase A / 2-methylisocitrate dehydratase: acnA.
12. Citrate <=> (3S)-Citryl-CoA. Reaction R01322.
13. (3S)-Citryl-CoA <=> Oxaloacetate + Acetyl-CoA. Reaction R00354.

Reaction sequence 10 (genes listed for only part of it)
1. D-Galacturonate <=> D-Tagaturonate (R01983, EC 5.3.1.12). Catalysed by glucuronate isomerase: uxaC (ATDW_03140).
2. D-Tagaturonate <=> D-Altronate. Reaction R02555.
3. D-Altronate <=> 2-Dehydro-3-deoxy-D-gluconate. D-Altronate <=> 2-Dehydro-3-deoxy-D-gluconate + H2O (R01540, EC 4.2.1.7). Catalysed by altronate hydrolase: ATDW_03120; altronate dehydratase large subunit: ATDW_17330.
4. 2-Dehydro-3-deoxy-D-gluconate <=> 2-Dehydro-3-deoxy-6-phospho-D-gluconate. ATP + 2-Dehydro-3-deoxy-D-gluconate <=> ADP + 2-Dehydro-3-deoxy-6-phospho-D-gluconate (R01541, EC 2.7.1.45). Catalysed by 2-dehydro-3-deoxygluconokinase: ATDW_19810.
5. 2-Dehydro-3-deoxy-6-phospho-D-gluconate <=> Pyruvate + D-Glyceraldehyde 3-phosphate. Reaction R05605 (eda), as in step 4 of reaction sequence 3.

Further reactions
  Acetyl-CoA <=> Malonyl-CoA. ATP + Acetyl-CoA + HCO3- <=> ADP + Orthophosphate + Malonyl-CoA (R00742, EC 6.4.1.2). Catalysed by acetyl-CoA carboxylase, biotin carboxylase subunit: accC (ATDW_30130); acetyl-CoA carboxylase carboxyl transferase subunit beta: ATDW_21990; acetyl-CoA carboxylase biotin carboxyl carrier protein: ATDW_30120.
  3-Hydroxypropionyl-CoA <=> Propenoyl-CoA. 3-Hydroxypropionyl-CoA <=> Propenoyl-CoA + H2O (R03045, EC 4.2.1.17). Catalysed by 3-hydroxyacyl-CoA dehydrogenase / enoyl-CoA hydratase / 3-hydroxybutyryl-CoA epimerase: ATDW_08860.
  Crotonoyl-CoA <=> (S)-3-Hydroxybutanoyl-CoA. (S)-3-Hydroxybutanoyl-CoA <=> Crotonoyl-CoA + H2O (R03026, EC 4.2.1.17). Catalysed by 3-hydroxyacyl-CoA dehydrogenase / enoyl-CoA hydratase / 3-hydroxybutyryl-CoA epimerase: ATDW_08860.
  (S)-3-Hydroxybutanoyl-CoA <=> Acetoacetyl-CoA. (S)-3-Hydroxybutanoyl-CoA + NAD+ <=> Acetoacetyl-CoA + NADH + H+ (R01975, EC 1.1.1.35). Catalysed by 3-hydroxyacyl-CoA dehydrogenase / enoyl-CoA hydratase / 3-hydroxybutyryl-CoA epimerase: ATDW_08860.
  2-Hydroxy-2,4-pentadienoate <=> 4-Hydroxy-2-oxopentanoate. 2-Hydroxy-2,4-pentadienoate + H2O <=> 4-Hydroxy-2-oxopentanoate (R02601, EC 4.2.1.80). Catalysed by 2-keto-4-pentenoate hydratase: ATDW_19830.
  Acetoacetyl-CoA <=> (R)-3-Hydroxybutanoyl-CoA. (R)-3-Hydroxybutanoyl-CoA + NADP+ <=> Acetoacetyl-CoA + NADPH + H+ (R01977, EC 1.1.1.36). Catalysed by acetoacetyl-CoA reductase: phbB (ATDW_16410).
  (R)-3-Hydroxybutanoyl-CoA <=> Crotonoyl-CoA. (R)-3-Hydroxybutanoyl-CoA <=> Crotonoyl-CoA + H2O (R03027, EC 4.2.1.55). Catalysed by 3-hydroxybutyryl-CoA dehydratase: ATDW_32670.
  L-Malyl-CoA <=> (S)-Malate. L-Malyl-CoA + H2O <=> (S)-Malate + CoA (R10612, EC 3.1.2.30). Catalysed by (3S)-malyl-CoA thioesterase: ATDW_02780.
  Oxaloacetate + Acetyl-CoA <=> Citrate. Citrate + CoA <=> Acetyl-CoA + H2O + Oxaloacetate (R00351, EC 2.3.3.1, 2.3.3.5). Catalysed by citrate synthase: ATDW_19490, gltA (ATDW_28560); 2-methylcitrate synthase: prpC.
  Isocitrate <=> Oxalosuccinate. Isocitrate + NADP+ <=> Oxalosuccinate + NADPH + H+ (R01899, EC 1.1.1.42). Catalysed by isocitrate dehydrogenase: ATDW_24730.
  Oxalosuccinate <=> 2-Oxoglutarate. Oxalosuccinate <=> 2-Oxoglutarate + CO2 (R00268, EC 1.1.1.42). Catalysed by isocitrate dehydrogenase: ATDW_24730.
  2-Oxoglutarate <=> L-Glutamate. L-Glutamate + NADP+ + H2O <=> 2-Oxoglutarate + Ammonia + NADPH + H+ (R00248, EC 1.4.1.13). Catalysed by glutamate synthase (NADPH) large chain: gltB (ATDW_19550); glutamate synthase (NADPH) small chain: ATDW_19560.
  5-Oxopentanoate <=> Glutarate. 5-Oxopentanoate + NAD+ + H2O <=> Glutarate + NADH + H+ (R02401, EC 1.2.1.20). Catalysed by succinate-semialdehyde dehydrogenase / glutarate-semialdehyde dehydrogenase: ATDW_06440.
  Glutarate <=> Glutaryl-CoA. Glutarate + Succinyl-CoA <=> Glutaryl-CoA + Succinate (R13035, EC 2.8.3.-). Catalysed by glutaryl-CoA transferase: ATDW_19290.
  Glutaryl-CoA <=> Crotonoyl-CoA. Glutaryl-CoA + Electron-transferring flavoprotein <=> Crotonoyl-CoA + Reduced electron-transferring flavoprotein + CO2 (R02488, EC 1.3.8.6). Catalysed by glutaryl-CoA dehydrogenase: ATDW_19300.
  Delta1-Piperideine-2-carboxylate <=> L-Pipecolate. L-Pipecolate + NADP+ <=> Delta1-Piperideine-2-carboxylate + NADPH + H+ (R02203, EC 1.5.1.21). Catalysed by delta1-piperideine-2-carboxylate reductase: ATDW_33350.
  L-2-Aminoadipate 6-semialdehyde <=> L-2-Aminoadipate (R13037). Catalysed by L-aminoadipate-semialdehyde dehydrogenase: ATDW_19310.
  Glycine <=> L-Serine. 5,10-Methylenetetrahydrofolate + Glycine + H2O <=> Tetrahydrofolate + L-Serine (R00945, EC 2.1.2.1). Catalysed by glycine hydroxymethyltransferase: ATDW_29450.
  Hydroxypyruvate <=> D-Glycerate. D-Glycerate + NAD+ <=> Hydroxypyruvate + NADH + H+ (R01388, EC 1.1.1.26, 1.1.1.81). Catalysed by glyoxylate reductase: ATDW_05780; glyoxylate/hydroxypyruvate reductase: ATDW_25150.
  2-Phospho-D-glycerate <=> Phosphoenolpyruvate. 2-Phospho-D-glycerate <=> Phosphoenolpyruvate + H2O (R00658, EC 4.2.1.11). Catalysed by enolase 1/2/3: eno (ATDW_29250).
  trans-Cinnamate <=> cis-3-(3-Carboxyethenyl)-3,5-cyclohexadiene-1,2-diol. trans-Cinnamate + Oxygen + NADH + H+ <=> cis-3-(3-Carboxyethenyl)-3,5-cyclohexadiene-1,2-diol + NAD+ (R06783, EC 1.14.12.19). Catalysed by 3-phenylpropionate/trans-cinnamate dioxygenase ferredoxin reductase component: ATDW_13680.
  5-Carboxy-2-pentenoyl-CoA <=> (3S)-3-Hydroxyadipyl-CoA. 5-Carboxy-2-pentenoyl-CoA + H2O <=> (3S)-3-Hydroxyadipyl-CoA (R06942, EC 4.2.1.17). Catalysed by 3-hydroxyacyl-CoA dehydrogenase / enoyl-CoA hydratase / 3-hydroxybutyryl-CoA epimerase: ATDW_08860.
  (3S)-3-Hydroxyadipyl-CoA <=> 3-Oxoadipyl-CoA. (3S)-3-Hydroxyadipyl-CoA + NAD+ <=> 3-Oxoadipyl-CoA + NADH + H+ (R06941, EC 1.1.1.157, 1.1.1.35). Catalysed by 3-hydroxybutyryl-CoA dehydrogenase: ATDW_03630; 3-hydroxyacyl-CoA dehydrogenase / enoyl-CoA hydratase / 3-hydroxybutyryl-CoA epimerase: ATDW_08860.
  Acetate <=> Acetyl-CoA. ATP + Acetate + CoA <=> AMP + Diphosphate + Acetyl-CoA (R00235, EC 6.2.1.1). Catalysed by acetyl-CoA synthetase: acs (ATDW_05510).
  10-Formyltetrahydrofolate <=> 5,10-Methenyltetrahydrofolate. 5,10-Methenyltetrahydrofolate + H2O <=> 10-Formyltetrahydrofolate + H+ (R01655, EC 3.5.4.9). Catalysed by methylenetetrahydrofolate dehydrogenase (NADP+) / methenyltetrahydrofolate cyclohydrolase: folD (ATDW_13670).
  5,10-Methenyltetrahydrofolate <=> 5,10-Methylenetetrahydrofolate. 5,10-Methylenetetrahydrofolate + NADP+ <=> 5,10-Methenyltetrahydrofolate + NADPH (R01220, EC 1.5.1.5). Catalysed by methylenetetrahydrofolate dehydrogenase (NADP+) / methenyltetrahydrofolate cyclohydrolase: folD.
  5,10-Methylenetetrahydrofolate <=> 5-Methyltetrahydrofolate. 5-Methyltetrahydrofolate + NAD+ <=> 5,10-Methylenetetrahydrofolate + NADH + H+ (R07168, EC 1.5.1.54). Catalysed by methylenetetrahydrofolate reductase (NADH): metF (ATDW_16970).
  (2R)-3-Sulfolactate <=> 3-Sulfopyruvate. (2R)-3-Sulfolactate + NAD+ <=> 3-Sulfopyruvate + NADH + H+ (R07136, EC 1.1.1.37). Catalysed by malate dehydrogenase: mdh.
  D-Galactonate <=> 2-Dehydro-3-deoxy-D-galactonate. D-Galactonate <=> 2-Dehydro-3-deoxy-D-galactonate + H2O (R03033, EC 4.2.1.6). Catalysed by galactonate dehydratase: dgoD (ATDW_04620).
  L-Aspartate <=> 4-Phospho-L-aspartate. ATP + L-Aspartate <=> ADP + 4-Phospho-L-aspartate (R00480, EC 2.7.2.4). Catalysed by aspartate kinase: ATDW_23380.
  Acetaldehyde <=> Acetate. Acetaldehyde + NADP+ + H2O <=> Acetate + NADPH + H+ (R00711, EC 1.2.1.-). Catalysed by aldehyde dehydrogenase: ATDW_15880.
  Glycolate <=> Glyoxylate. Glycolate + NADP+ <=> Glyoxylate + NADPH + H+ (R00465, EC 1.1.1.79). Catalysed by glyoxylate/hydroxypyruvate reductase: ATDW_25150.
  Glycolate <=> Glyoxylate. Glycolate + NAD+ <=> Glyoxylate + NADH + H+ (R00717, EC 1.1.1.26). Catalysed by glyoxylate reductase: ATDW_05780.
  Succinate <=> Succinyl-CoA. Succinyl-CoA + Acetate <=> Acetyl-CoA + Succinate (R10343, EC 2.8.3.18). Catalysed by succinyl-CoA:acetate CoA-transferase: ATDW_00400.
  Fumarate + Acetoacetate <=> 4-Fumarylacetoacetate. Acetoacetate + Fumarate <=> 4-Fumarylacetoacetate + H2O (R01364, EC 3.7.1.2). Catalysed by fumarylacetoacetase: fahA (ATDW_22880).
  (S)-Malate <=> Glyoxylate. (S)-Malate + CoA <=> Acetyl-CoA + H2O + Glyoxylate (R00472, EC 2.3.3.9). Catalysed by malate synthase: ATDW_17550.
  Pyruvate <=> Phosphoenolpyruvate. ATP + Pyruvate <=> ADP + Phosphoenolpyruvate (R00200, EC 2.7.1.40). Catalysed by pyruvate kinase: pyk (ATDW_17250).
  Phosphonoacetaldehyde <=> Acetaldehyde. Phosphonoacetaldehyde + H2O <=> Acetaldehyde + Orthophosphate (R00747, EC 3.11.1.1). Catalysed by phosphonoacetaldehyde hydrolase: ATDW_35550.
  Pyruvate <=> Acetyl-CoA. Pyruvate + CoA + NAD+ <=> Acetyl-CoA + CO2 + NADH + H+ (R00209, EC 1.2.1.104). Catalysed by pyruvate dehydrogenase E1 component subunit alpha: pdhA (ATDW_29230); pyruvate dehydrogenase E1 component subunit beta: ATDW_29220; dihydrolipoyl dehydrogenase: lpdA (ATDW_02260), lpdA (ATDW_29200); pyruvate dehydrogenase E2 component (dihydrolipoyllysine-residue acetyltransferase): ATDW_29210.
  Succinate semialdehyde <=> Succinate. Succinate semialdehyde + NAD+ + H2O <=> Succinate + NADH + H+ (R00713, EC 1.2.1.16). Catalysed by succinate-semialdehyde dehydrogenase / glutarate-semialdehyde dehydrogenase: ATDW_06440.

Name of this pathway: Microbial metabolism in diverse environments - Asticcacaulis sp. DW145
KEGG pathway astd01120
Class: Pathway map
